One subsystem of KBase model GCF_000012965.1, a genome-scale metabolic model of Sulfurimonas denitrificans DSM 1251: 20 reactions and 15 genes.
The model file names no subsystems; reactions are grouped by the subsystem or pathway that their identifiers have in BiGG, VMH, KEGG or MetaCyc, so a group may be only a fragment of its pathway.

1. Uroporphyrinogen I carboxy-lyase, EC 4.1.1.37
   4 H+ + UroporphyrinogenI ⇌ 4 CO2 + CoproporphyrinogenI  (cytosol)
   Genes: SUDEN_RS03320

2. 5-aminolevulinate hydro-lyase (adding 5-aminolevulinate and cyclizing; porphobilinogen-forming), EC 4.2.1.24
   2 5-Aminolevulinate → 2 H2O + H+ + Porphobilinogen  (cytosol)
   Genes: SUDEN_RS02010

3. porphobilinogen:(4-[2-carboxyethyl]-3-[carboxymethyl]pyrrol-2-yl)methyltransferase (hydrolysing), EC 2.5.1.61, 4.3.1.8
   H2O + 4 Porphobilinogen → 4 NH3 + Hydroxymethylbilane  (cytosol)
   Genes: SUDEN_RS04540

4. Hydroxymethylbilane hydro-lyase(cyclizing), EC 4.2.1.75
   Hydroxymethylbilane ⇌ H2O + UroporphyrinogenIII  (cytosol)
   Genes: SUDEN_RS06435

5. Uroporphyrinogen-III carboxy-lyase, EC 4.1.1.37
   4 H+ + UroporphyrinogenIII ⇌ 4 CO2 + CoproporphyrinogenIII  (cytosol)
   Genes: SUDEN_RS03320

6. coproporphyrinogen-III:S-adenosyl-L-methionine oxidoreductase(decarboxylating), EC 1.3.98.3, 1.3.99.22
   2 S-Adenosyl-L-methionine + CoproporphyrinogenIII ⇌ 2 CO2 + 2 L-Methionine + ProtoporphyrinogenIX + 2 5'-Deoxyadenosine  (cytosol)
   Genes: SUDEN_RS03165

7. Coproporphyrinogen:oxygen oxidoreductase(decarboxylating), EC 1.3.3.3
   O2 + 2 H+ + CoproporphyrinogenIII ⇌ 2 H2O + 2 CO2 + ProtoporphyrinogenIX  (cytosol)
   Genes: SUDEN_RS08615

8. (S)-4-Amino-5-oxopentanoate 4,5-aminomutase, EC 5.4.3.8
   5-Aminolevulinate ⇌ L-Glutamate1-semialdehyde  (cytosol)
   Genes: SUDEN_RS05820 and SUDEN_RS03140

9. L-glutamate-semialdehyde: NADP+ oxidoreductase(L-glutamyl-tRNA(Glu)-forming), EC 1.2.1.70
   NADPH + H+ + L-Glutamyl-tRNA-Glu ⇌ NADP + L-Glutamate1-semialdehyde + tRNA-Glu  (cytosol)
   Genes: SUDEN_RS04520

10. L-Glutamate:tRNA(Glu) ligase (AMP-forming), EC 6.1.1.17, 6.1.1.24
   ATP + L-Glutamate + tRNA-Glu → PPi + AMP + H+ + L-Glutamyl-tRNA-Glu  (cytosol)
   Genes: SUDEN_RS00735

11. Nicotinate-nucleotide:dimethylbenzimidazole phospho-D-ribosyltransferase, EC 2.4.2.21
   Nicotinate ribonucleotide + Dimethylbenzimidazole ⇌ H+ + Niacin + alpha-Ribazole 5'-phosphate  (cytosol)
   Genes: SUDEN_RS00545

12. alpha-ribazole 5-phosphate phosphatase, EC 3.1.3.73
   H2O + alpha-Ribazole 5'-phosphate → Phosphate + alpha-Ribazole  (cytosol)
   Genes: SUDEN_RS00560

13. Adenosylcobalamin 5'-phosphate synthase, EC 2.7.8.26
   alpha-Ribazole + Adenosylcobinamide-GDP ⇌ H+ + GMP + Calomide  (cytosol)
   Genes: SUDEN_RS00565

14. protoheme ferro-lyase (protoporphyrin-forming), EC 4.99.1.1
   Protoporphyrin + Fe2+ ⇌ Heme + 2 H+  (cytosol)
   Genes: SUDEN_RS04820

15. S-Adenosyl-L-methionine:uroporphyrin-III C-methyltransferase, EC 1.3.1.76
   NAD + Precorrin 2 → NADH + 2 H+ + Sirohydrochlorin  (cytosol)

16. S-Adenosyl-L-methionine:uroporphyrin-III C-methyltransferase, EC 4.99.1.4
   Sirohydrochlorin + Fe2+ → 2 H+ + Siroheme  (cytosol)

17. ATP:cobinamide Cobeta-adenosyltransferase, EC 2.5.1.17
   ATP + H+ + Cobinamide → Triphosphate + Adenosyl cobinamide  (cytosol)

18. Adenosyl cobinamide kinase, EC 2.7.1.156
   ATP + Adenosyl cobinamide ⇌ ADP + H+ + Adenosyl cobinamide phosphate  (cytosol)
   Genes: SUDEN_RS00570

19. Adenosyl cobinamide phosphate guanyltransferase, EC 2.7.7.62
   GTP + Adenosyl cobinamide phosphate ⇌ PPi + H+ + Adenosylcobinamide-GDP  (cytosol)
   Genes: SUDEN_RS00570

20. rxn04413, EC 2.7.1.156
   GTP + Adenosyl cobinamide ⇌ GDP + H+ + Adenosyl cobinamide phosphate  (cytosol)
   Genes: SUDEN_RS00570

Subsystem: Porphyrin and chlorophyll metabolism